BiGGr 511693_15: Nitrogen metabolism
Organism: Escherichia coli BL21 (genome 511693.15)
14 reactions and 12 genes.
The model file names no subsystems; reactions are grouped by the subsystem or pathway that their identifiers have in BiGG, VMH, KEGG or MetaCyc, so a group may be only a fragment of its pathway.

reaction | equation | compartment | EC | gene rule | PMID
H2CO3D: HCO3 equilibration reaction | carbon dioxide + water <=> hydron + hydrogencarbonate | cytosol | - | HBIDNICO_00123 or HBIDNICO_00301 | -
CYNTAH: Cyanate aminohydrolase | cyanate + 3 hydron + hydrogencarbonate => 2 carbon dioxide + ammonium | cytosol | 4.2.1.104 | HBIDNICO_00302 | -
UGLYCH: Ureidoglycolate hydrolase | water + 2 hydron + (-)-ureidoglycolate => carbon dioxide + glyoxylate + 2 ammonium | cytosol | 3.5.1.116, 3.5.3.19 | HBIDNICO_00464 | -
CBMKr: Carbamate kinase | ATP(4-) + carbon dioxide + ammonium <=> ADP(3-) + carbamoyl phosphate(2-) + 2 hydron | cytosol | 2.7.2.2 | HBIDNICO_00479 | -
NHFRBO: NADH:flavorubredoxin oxidoreductase | hydron + NADH(2-) + 2 nitric oxide => water + dinitrogen oxide + NAD(1-) | cytosol | 1.7.1.14 | HBIDNICO_02548 and HBIDNICO_02547 | -
ALLTAMH2: Allantoate amidinohydrolase | allantoate + water + 2 hydron => carbon dioxide + ammonium + (S)-2-ureidoglycine zwitterion | cytosol | - | HBIDNICO_00474 | -
UGCIAMH: ureidoglycine aminohydrolase | water + (S)-2-ureidoglycine zwitterion => ammonium + (-)-ureidoglycolate | cytosol | - | HBIDNICO_00473 | -
ALLTN: allantoinase | 1-(5-hydroxy-2-oxo-2,3-dihydroimidazol-4-yl)urea + water => allantoate + hydron | cytosol | 3.5.2.5 | HBIDNICO_00470 | -
NODOy: nitric oxide dioxygenase | NADPH(4-) + 2 nitric oxide + 2 dioxygen => hydron + NADP(3-) + 2 nitrate | cytosol | 1.14.12.17 | HBIDNICO_02420 | -
NODOx: nitric oxide dioxygenase | NADH(2-) + 2 nitric oxide + 2 dioxygen => hydron + NAD(1-) + 2 nitrate | cytosol | 1.14.12.17 | HBIDNICO_02420 | -
42A12BOOXpp: 4-(2-Aminoethyl)-1,2-benzenediol:oxygen oxidoreductase(deaminating)(flavin-containing) | dopaminium(1+) + water + dioxygen => 3,4-dihydroxyphenylacetaldehyde + hydrogen peroxide + ammonium | periplasm | 1.4.3.21, 1.4.3.4, 1.4.9.2 | HBIDNICO_01353 | -
TYROXDApp: Tyramine:oxygen oxidoreductase(deaminating)(flavin-containing) (periplasm) | water + dioxygen + tyraminium => (4-hydroxyphenyl)acetaldehyde + hydrogen peroxide + ammonium | periplasm | 1.4.3.21, 1.4.3.22, 1.4.3.4 | HBIDNICO_01353 | -
PEAMNOpp: Phenethylamine oxidase | water + dioxygen + 2-phenylethanaminium => hydrogen peroxide + ammonium + phenylacetaldehyde | periplasm | 1.4.3.21, 1.4.3.22, 1.4.3.4 | HBIDNICO_01353 | -
OXAMTC: oxamate transcarbamoylase | oxalurate + hydrogenphosphate => carbamoyl phosphate(2-) + oxamate | cytosol | 2.1.3.5 | - | -